Glycine, serine and threonine metabolism in Streptococcus salivarius
Subsystem of 1316413.3 (emmamglass/Bacterial_Pathogens_GENRE_Database), a genome-scale metabolic model of Streptococcus salivarius. It holds 16 reactions and 25 genes.
The model file names no subsystems; reactions are grouped by the subsystem or pathway that their identifiers have in BiGG, VMH, KEGG or MetaCyc, so a group may be only a fragment of its pathway.
Gene identifiers with a prefix, such as nbg:DV706_10725, appear to be sequence matches in KEGG and can belong to other species.

reaction | equation | compartment | EC | gene rule | PMID
rxn16641_c: R09800 | Ectoine + H2O <-> (2S)-2-acetamido-4-aminobutanoate | cytosol | 3.5.4.44 | nbg:DV706_10725 or bco:Bcell_3360 or pana:BBH88_16750 | -
rxn31801_c: Phosphoglycerate Dehydrogenase | 3-Phosphoglycerate + NAD <-> NADH + H+ + 3-Phosphonooxypyruvate | cytosol | 1.1.1.95 | ssah:HSISS4_01425 | -
rxn20630_c: 3Php Transaminase | phosphoserine + 2-Oxoglutarate <-> 3-Phosphonooxypyruvate + L-Glutamate | cytosol | 2.6.1.52 | stj:SALIVA_1577 | -
rxn04786_c: L-2,4-diaminobutyrate:2-oxoglutarate 4-aminotransferase | L-Glutamate + L-Aspartate4-semialdehyde <-> L-2,4-Diaminobutyrate + 2-Oxoglutarate | cytosol | 2.6.1.-, 2.6.1.76 | mmob:F6R98_00885 | -
rxn30983_c: L-O-Phosphoserine phosphohydrolase | H2O + phosphoserine -> Phosphate + L-Serine | cytosol | 3.1.3.3 | ssah:HSISS4_01417 or obj:EIO64_02585 or tit:Thit_1141 | -
rxn33994_c: Tryptophan Synthase | L-Serine + Indoleglycerol phosphate <-> H2O + L-Tryptophan + Glyceraldehyde3-phosphate | cytosol | 4.2.1.20 | ssr:SALIVB_1686 or ssr:SALIVB_1687 | -
rxn38130_c: 5,10-Methylenetetrahydrofolate:glycine hydroxymethyltransferase | L-Serine + Tetrahydrofolate <-> 5-10-Methylenetetrahydrofolate + H2O + Glycine | cytosol | 2.1.2.1 | ssah:HSISS4_01120 | -
rxn32961_c: L-Serine Ammonia-Lyase | L-Serine -> NH3 + Pyruvate | cytosol | 4.2.1.13, 4.3.1.17, 4.3.1.19 | ssah:HSISS4_01162 or ssah:HSISS4_00117 or stj:SALIVA_1305 | -
rxn27933_c: Homoserine Dehydrogenase | L-Homoserine + NAD <-> NADH + H+ + L-Aspartate4-semialdehyde | cytosol | 1.1.1.3 | stc:str0469 or ssr:SALIVB_0491 or ssah:HSISS4_00389 | -
rxn33374_c: Aspartate-Semialdehyde Dehydrogenase | 4-Phospho-L-aspartate + NADPH + H+ <-> L-Aspartate4-semialdehyde + NADP + Phosphate | cytosol | 1.2.1.11 | kci:CKCE_0405 or ssah:HSISS4_01153 | -
rxn27932_c: Homoserine Dehydrogenase | NADP + L-Homoserine <-> NADPH + H+ + L-Aspartate4-semialdehyde | cytosol | 1.1.1.3 | stc:str0469 or ssr:SALIVB_0491 or ssah:HSISS4_00389 | -
rxn27724_c: Aspartate Kinase | ATP + L-Aspartate <-> ADP + 4-Phospho-L-aspartate | cytosol | 2.7.2.4 | stj:SALIVA_0359 | -
rxn30386_c: dihydrolipoylprotein:NAD+ oxidoreductase | Dihydrolipolprotein + NAD <-> Lipoylprotein + NADH + H+ | cytosol | 1.8.1.4 | ssah:HSISS4_00914 or ssah:HSISS4_00600 | -
rxn38153_c: ATP:L-homoserine O-phosphotransferase | ATP + L-Homoserine -> ADP + H+ + O-Phospho-L-homoserine | cytosol | 2.7.1.39 | ssah:HSISS4_00390 | -
rxn31088_c: O-Phospho-L-homoserine phospho-lyase (adding water) | O-Phospho-L-homoserine + H2O -> L-Threonine + Phosphate | cytosol | 4.2.3.1, 4.2.99.2 | ssah:HSISS4_01780 | -
rxn30143_c: L-serine dehydratase | L-Threonine -> NH3 + 2-Oxobutyrate | cytosol | 4.3.1.19 | ssah:HSISS4_00117 | -

Genes: nbg:DV706_10725, bco:Bcell_3360, pana:BBH88_16750, ssr:SALIVB_1686, ssr:SALIVB_1687, ssah:HSISS4_01780, ssah:HSISS4_01120, kci:CKCE_0405, ssah:HSISS4_01153, stj:SALIVA_1577, ssah:HSISS4_01425, mmob:F6R98_00885, ssah:HSISS4_01417, obj:EIO64_02585, tit:Thit_1141, stc:str0469, ssr:SALIVB_0491, ssah:HSISS4_00389, stj:SALIVA_0359, ssah:HSISS4_00914, ssah:HSISS4_00600, ssah:HSISS4_01162, ssah:HSISS4_00117, stj:SALIVA_1305, ssah:HSISS4_00390